Pathway: Sulfur cycle - Actinobacillus pleuropneumoniae AP76 (serotype 7)
KEGG pathway apa01320
Organism: Actinobacillus pleuropneumoniae AP76 (serotype 7) (Prokaryotes > Bacteria > other Gammaproteobacteria > Actinobacillus)
Genes are placed on KEGG's reference pathway by orthology. The organism may not use every step.
Class: Pathway map

[Assimilatory sulfate reduction, sulfate => H2S (module M00176, partly present)]
(1) Sulfate => Adenylyl sulfate. ATP + Sulfate <=> Diphosphate + Adenylyl sulfate (R00529, EC 2.7.7.4). Catalysed by sulfate adenylyltransferase subunit 1: cysN (APP7_1931); sulfate adenylyltransferase subunit 2: cysD (APP7_1932).
(2) Adenylyl sulfate => 3'-Phosphoadenylyl sulfate. Reaction R00509. No gene is listed for this step.
(3) 3'-Phosphoadenylyl sulfate => Sulfite. Thioredoxin + 3'-Phosphoadenylyl sulfate <=> Thioredoxin disulfide + Sulfite + Adenosine 3',5'-bisphosphate (R02021, EC 1.8.4.8). Catalysed by phosphoadenosine phosphosulfate reductase: cysH (APP7_1933).
(4) Sulfite => Hydrogen sulfide. Hydrogen sulfide + 3 NADP+ + 3 H2O <=> Sulfite + 3 NADPH + 3 H+ (R00858, EC 1.8.1.2). Catalysed by sulfite reductase (NADPH) flavoprotein alpha-component: cysJ (APP7_1930); sulfite reductase (NADPH) hemoprotein beta-component: cysI (APP7_1929).

[Further reactions]
Hydrogen sulfide => L-Cysteine. O-Acetyl-L-serine + Hydrogen sulfide <=> L-Cysteine + Acetate (R00897, EC 2.5.1.47). Catalysed by cysteine synthase: cysK (APP7_0250).

[Modules complete in this genome]
Cysteine biosynthesis, serine => cysteine (M00021)
